Path2Models BMID000000141594: C5-Branched dibasic acid metabolism
Organism: Pelagibacterium halotolerans (strain JCM 15775 / CGMCC 1.7692 / B2)
6 reactions and 16 genes.
The model assigns no subsystems; reactions are grouped by the KEGG pathway of their KEGG reaction, so a group may be only a fragment of its pathway. Arrows are two-way because the pipeline did not curate directions.

reaction | equation | compartment | EC | gene rule | PMID
MNXR15483_i: R03898 | H2O + citraconate(2-) ⇌ D-erythro-3-methylmalate(2-) | intracellular | 4.2.1.35 | KKY_3209 or KKY_3252 | -
MNXR14719_i: (2R,3S)-3-methylmalate:NAD+ oxidoreductase | NADH(2-) + CO(2) + 2-oxobutanoate ⇌ D-erythro-3-methylmalate(2-) + NAD(+) | intracellular | 1.1.1.85, 1.1.1.n5 | KKY_1359 or KKY_3211 | -
MNXR7636_i: (R)-2-Methylmalate hydro-lyase | H2O + citraconate(2-) ⇌ D-citramalate(2-) | intracellular | 4.2.1.35 | KKY_3209 or KKY_3252 | -
MNXR392_i: pyruvate:pyruvate acetaldehydetransferase (decarboxylating) | H(+) + 2 pyruvate ⇌ CO(2) + 2-acetyllactate | intracellular | 2.2.1.6, 4.1.3.18 | KKY_1086 or KKY_1935 or KKY_1936 or KKY_2635 or KKY_3738 or KKY_3796 or MetaCyc_GJXT_1930_MONOMER or MetaCyc_GJXT_1931_MONOMER or MetaCyc_GJXT_3730_MONOMER | -
MNXR7097_i: 4-hydroxy-4-methyl-2-oxoglutarate pyruvate-lyase (pyruvate-forming) | 2 pyruvate ⇌ 4-hydroxy-4-methyl-2-oxoglutarate(2-) | intracellular | 4.1.3.17 | KKY_3764 | -
MNXR3139_i: Itaconate:CoA ligase (ADP-forming) | CoA + itaconate(2-) + ATP ⇌ itaconyl-CoA(5-) + ADP + phosphate | intracellular | 6.2.1.5 | KKY_3190 or KKY_3191 | -